One subsystem of KBase model GCF_001543285.1, a genome-scale metabolic model of Aerococcus viridans: 7 reactions and 7 genes.
The model file names no subsystems; reactions are grouped by the subsystem or pathway that their identifiers have in BiGG, VMH, KEGG or MetaCyc, so a group may be only a fragment of its pathway.

1. N6-Acetyl-LL-2,6-diaminoheptanedioate amidohydrolase, EC 3.5.1.47
   H2O + N-acetyl-LL-2,6-diaminopimelate <-> Acetate + LL-2,6-Diaminopimelate  (cytosol)
   Genes: AWM76_RS02345 and AWM76_RS05675 and AWM76_RS02350
   KEGG R02733

2. LL-2,6-diaminoheptanedioate:2-oxoglutarate aminotransferase, EC 2.6.1.83
   2-Oxoglutarate + LL-2,6-Diaminopimelate -> H2O + L-Glutamate + H+ + tetrahydrodipicolinate  (cytosol)
   Genes: AWM76_RS00870
   KEGG R07613

3. rxn03012, EC 3.5.99.-
   L-2-Amino-6-oxopimelate -> H2O + H+ + tetrahydrodipicolinate  (cytosol)
   KEGG R04336

4. UDP-N-acetylmuramoyl-L-alanyl-D-glutamate:(L)-meso-2,6-diaminoheptanedioate gamma-ligase (ADP-forming), EC 6.3.2.13
   ATP + meso-2,6-Diaminopimelate + UDP-N-acetylmuramoyl-L-alanyl-D-glutamate -> ADP + Phosphate + H+ + UDP-N-acetylmuramoyl-L-alanyl-D-gamma-glutamyl-meso-2-6-diaminopimelate  (cytosol)
   Genes: AWM76_RS01060 and AWM76_RS03400
   KEGG R02788

5. UDP-N-acetylmuramoyl-L-alanyl-D-glutamyl-meso-2,6-diaminoheptanedioate:D-alanyl-D-alanine ligase(ADP-forming), EC 6.3.2.10, 6.3.2.15
   ATP + Ala-Ala + UDP-N-acetylmuramoyl-L-alanyl-D-gamma-glutamyl-meso-2-6-diaminopimelate -> ADP + Phosphate + H+ + UDP-N-acetylmuramoyl-L-alanyl-D-glutamyl-6-carboxy-L-lysyl-D-alanyl- D-alanine  (cytosol)
   KEGG R04617

6. meso-2,6-diaminoheptanedioate carboxy-lyase (L-lysine-forming), EC 4.1.1.20
   H+ + meso-2,6-Diaminopimelate -> CO2 + L-Lysine  (cytosol)
   Genes: AWM76_RS07965
   KEGG R00451

7. 2,3,4,5-Tetrahydrodipicolinate:NADP+ oxidoreductase, EC 1.3.1.26
   NADPH + H+ + Dihydrodipicolinate -> NADP + tetrahydrodipicolinate  (cytosol)
   KEGG R04199

Subsystem: Lysine biosynthesis